Vitamin A metabolism in Campylobacter jejuni subsp jejuni IA3902
Subsystem of AGORA2 Campylobacter jejuni subsp jejuni IA3902, a genome-scale metabolic model of Campylobacter jejuni subsp jejuni IA3902, version 2.01. It holds 4 reactions and 5 genes.

reaction | equation | compartment | EC | gene rule | PMID
RDH1: Retinol Dehydrogenase (All-Trans) | Nicotinamide adenine dinucleotide + All-trans-Retinol <-> proton + Nicotinamide adenine dinucleotide - reduced + All-trans-Retinal | cytosol | 1.1.1.1, 1.1.1.105 | WP_002811475.1 or CJSA_RS07635 | -
RETI1: Retinol Isomerase (11-Cis) | All-trans-Retinol <-> 11-cis-retinol | cytosol | 5.2.1.7 | WP_002855528.1 | -
HMR_6671: Long-Chain-Alcohol O-Fatty-Acyltransferase | Palmitoyl-CoA (n-C16:0CoA) + 11-cis-retinol <-> 11-Cis-Retinyl-Palmitate + Coenzyme A | cytosol | 2.3.1.75, 2.3.1.76, 2.3.1.135 | WP_002867635.1 or CJSA_RS03430 | -
RTNLAT: Acyl-CoA:retinol O-acyltransferase | Acyl coenzyme A + All-trans-Retinol <-> Retinyl Ester + Coenzyme A + proton | cytosol | - | CJSA_RS03430 or WP_002867635.1 | -